B. Blattela germanica iCG238 (domvie/RobustQ): genome-scale metabolic model of an organism or community that the file does not name
File b2.xml in the GitHub repository domvie/RobustQ.

The model has 350 reactions, 349 metabolites and 212 genes. Metabolites by compartment: cytosol 262, extracellular space 44, boundary 43.

Subsystems (reactions, genes):
- Nucleotide Salvage Pathway: 47, 14
- Exchange and demand reactions: 43, 0
- Transport, Extracellular: 41, 4
- Cofactor and Prosthetic Group Biosynthesis: 34, 24
- Purine and Pyrimidine Biosynthesis: 19, 15
- Tyrosine, Tryptophan, and Phenylalanine Metabolism: 19, 18
- Cell Envelope Biosynthesis: 16, 15
- Valine, Leucine, and Isoleucine Metabolism: 15, 11
- Membrane Lipid Metabolism: 14, 15
- Threonine and Lysine Metabolism: 12, 12
- Arginine and Proline Metabolism: 11, 12
- Histidine Metabolism: 10, 9
- Glycolysis/Gluconeogenesis: 9, 11
- Citric Acid Cycle: 8, 15
- Cysteine Metabolism: 7, 7
- Oxidative Phosphorylation: 7, 16
- Folate Metabolism: 5, 6
- Pentose Phosphate Pathway: 5, 5
- Methionine Metabolism: 4, 2
- Reactions with no subsystem: 3, 2
- Anaplerotic reactions: 3, 3
- Glycine and Serine Metabolism: 3, 3
- Alanine and Aspartate Metabolism: 2, 1
- Glutamate metabolism: 2, 2
- Unassigned: 2, 1
- Cofactor Metabolism: 2, 2
- Fructose and Mannose Metabolism: 2, 2
- Putative Transporters: 1, 0
- Urea cycle/amino group metabolism: 1, 1
- Alternate Carbon Metabolism: 1, 1
- Nucleotide Sugar Metabolism: 1, 0
- Thiamine Metabolism: 1, 1

Biomass reaction BiomassBge: 0.488 ala-L + 0.001 AMP C10H12N5O7P + 0.281 arg-L + 0.229 asn-L + 0.229 asp-L + 45.7318 ATP C10H12N5O13P3 + 6e-06 Coenzyme A + 0.126 CTP C9H12N3O14P3 + 0.087 cys-L + 0.0365 DATP C10H12N5O12P3 + 0.0135 DCTP C9H12N3O13P3 + 0.0135 DGTP C10H12N5O13P3 + 0.0365 DTTP C10H13N2O14P3 + 1e-05 Flavin adenine dinucleotide oxidized + 0.25 gln-L + 0.25 glu-L + 0.582 Glycine + 0.203 GTP C10H12N5O14P3 + 45.5608 H2O + 0.09 his-L + 0.276 ile-L + 0.428 leu-L + 0.326 lys-L + 0.146 met-L + 0.00215 Nicotinamide adenine dinucleotide + 5e-05 Nicotinamide adenine dinucleotide - reduced + 0.00013 Nicotinamide adenine dinucleotide phosphate + 0.0004 Nicotinamide adenine dinucleotide phosphate - reduced + 0.001935 pe_Bge + 0.0276 peptido_Bge + 0.176 phe-L + 0.21 pro-L + 5.2e-05 ps_Bge + 0.035 Putrescine + 0.205 ser-L + 0.000223 5,6,7,8-Tetrahydrofolate + 0.000223 Thiamine diphosphate + 0.241 thr-L + 0.054 trp-L + 0.131 tyr-L + 0.136 UTP C9H11N2O15P3 + 0.402 val-L => 45.5608 ADP C10H12N5O10P2 + 45.5603 H+ + 45.5628 Phosphate + 0.7302 Diphosphate